Pathway: Flagellar assembly - Klebsiella pneumoniae subsp. pneumoniae KPNIH32
KEGG pathway kpg02040
Organism: Klebsiella pneumoniae subsp. pneumoniae KPNIH32 (Prokaryotes > Bacteria > Enterobacteria > Klebsiella)
Genes are placed on KEGG's reference pathway by orthology. The organism may not use every step.
Class: Cellular Processes > Cell motility

[Genes]
KPNIH32_17315: cystine transporter subunit [K02424]
KPNIH32_24050: RNA polymerase sigma factor RpoD [K03086]
KPNIH32_24810: RNA polymerase factor sigma-54 [K03092]
